bin_002 (David-Lee86/min-com-choc), a genome-scale metabolic model of an organism or community that the file does not name: subsystems with one or two reactions

1. Ethanol:NAD+ oxidoreductase
   ethanol + NAD+ <-> acetaldehyde + NADH + H+  (cytosol)
   Genes: (bin_002_contig21_113800_114744_+) or (bin_002_contig20_67653_70169_+) or (bin_002_contig13_400613_401617_+) or (bin_002_contig13_305542_306531_+) or (bin_002_contig15_110773_111801_-) or (bin_002_contig18_127464_128507_-) or (bin_002_contig18_252898_253929_+) or (bin_002_contig19_59064_59207_-) or (bin_002_contig13_188351_189718_+) or (bin_002_contig19_59228_60103_-)
2. acetaldehyde:NAD+ oxidoreductase (CoA-acetylating)
   acetaldehyde + CoA + NAD+ <-> acetyl-CoA + NADH + H+  (cytosol)
   Genes: (bin_002_contig20_67653_70169_+) or (bin_002_contig13_188351_189718_+)
Subsystem: ethanol degradation I

1. L-Aspartate ammonia-lyase
   L-aspartate <-> ammonium + fumarate  (cytosol)
   Genes: (bin_002_contig19_24575_25675_-) or (bin_002_contig19_25672_25974_-)
2. L-Aspartate:2-oxoglutarate aminotransferase
   L-aspartate + 2-oxoglutarate <-> oxaloacetate + L-glutamate  (cytosol)
   Genes: bin_002_contig18_67565_68770_-
Subsystem: L-glutamate degradation II

1. Acetyl-CoA:orthophosphate acetyltransferase
   phosphate + acetyl-CoA <-> acetyl phosphate + CoA  (cytosol)
   Genes: bin_002_contig12_200210_201187_+
2. ATP:acetate phosphotransferase
   ATP + acetate <-> ADP + acetyl phosphate  (cytosol)
   Genes: (bin_002_contig13_283438_284625_-) or (bin_002_contig15_13489_14682_-) or (bin_002_contig13_205808_207028_-)
Subsystem: acetate and ATP formation from acetyl-CoA I

1. (R)-Mevalonate:NAD+ oxidoreductase (CoA-acetylating)
   (R)-mevalonate + 2 NAD+ + CoA <-> (S)-3-hydroxy-3-methylglutaryl-CoA + 2 NADH + 2 H+  (cytosol)
   Genes: bin_002_contig13_94092_95219_-
2. (S)-3-Hydroxy-3-methylglutaryl-CoA acetoacetate-lyase
   (S)-3-hydroxy-3-methylglutaryl-CoA -> acetoacetate + acetyl-CoA  (cytosol)
Subsystem: mevalonate degradation

1. ATP:D-fructose-1-phosphate 6-phosphotransferase
   ATP + β-D-fructofuranose 1-phosphate -> H+ + ADP + β-D-fructofuranose 1,6-bisphosphate  (cytosol)
   Genes: bin_002_contig5_12091_13008_+
Subsystem: fructose degradation

1. RXN-15740
   a menaquinone + sn-glycerol 3-phosphate -> a menaquinol + glycerone phosphate  (cytosol)
   Genes: bin_002_contig13_149274_151103_-
2. FRD
   a menaquinol + fumarate <-> a menaquinone + succinate  (cytosol)
   Genes: (bin_002_contig14_148690_150330_-) or (bin_002_contig14_148040_148534_-) or (bin_002_contig10_123187_124548_+) or (bin_002_contig17_51597_52832_+) or (bin_002_contig10_122111_123148_+)
Subsystem: glycerol-3-phosphate to fumarate electron transfer

1. ATP:D-Gluconate 6-phosphotransferase
   ATP + D-gluconate -> H+ + D-gluconate 6-phosphate + ADP  (cytosol)
   Genes: bin_002_contig4_36768_38282_+
Subsystem: D-gluconate degradation

1. 1,2-diacylglycerol 3-glucosyltransferase
   UDP-α-D-glucose + a 1,2-diacyl-sn-glycerol -> a 1,2-diacyl-3-O-(α-D-glucopyranosyl)-sn-glycerol + UDP + H+  (cytosol)
   Genes: bin_002_contig4_11908_13086_-
2. DGlcDAG synthase
   UDP-α-D-glucose + a 1,2-diacyl-3-O-(α-D-glucopyranosyl)-sn-glycerol -> a 1,2-diacyl-3-O-(α-D-glucopyranosyl(1->2)-O-α-D-glucopyranosyl)-sn-glycerol + UDP + H+  (cytosol)
   Genes: bin_002_contig4_10810_11832_-
Subsystem: alpha-diglucosyldiacylglycerol biosynthesis

1. alpha,alpha-Trehalose-6-phosphate phosphoglucohydrolase
   α,α-trehalose 6-phosphate + H2O -> D-glucopyranose 6-phosphate + D-glucopyranose  (cytosol)
   Genes: (bin_002_contig13_251708_252397_-) or (bin_002_contig13_250755_251702_-)
2. ATP:D-glucose 6-phosphotransferase
   D-glucopyranose + ATP -> D-glucopyranose 6-phosphate + ADP + H+  (cytosol)
   Genes: (bin_002_contig19_138196_139083_-) or (bin_002_contig18_207481_208443_-)
Subsystem: trehalose degradation I (low osmolarity)

1. 2.1.1.79-RXN
   S-adenosyl-L-methionine + a [phospholipid] cis-olefinic fatty acid -> a [phospholipid] fatty acid containing cyclopropane + S-adenosyl-L-homocysteine + H+  (cytosol)
   Genes: (bin_002_contig18_102352_103524_-) or (bin_002_contig22_80905_82098_-)
Subsystem: cyclopropane fatty acid (CFA) biosynthesis

1. UTP:alpha-D-glucose-1-phosphate uridylyltransferase
   α-D-glucopyranose 1-phosphate + UTP + H+ <-> UDP-α-D-glucose + diphosphate  (cytosol)
   Genes: bin_002_contig12_133969_134889_+
2. alpha-D-Glucose 1-phosphate 1,6-phosphomutase
   α-D-glucopyranose 1-phosphate <-> D-glucopyranose 6-phosphate  (cytosol)
   Genes: (bin_002_contig12_148348_148536_+) or (bin_002_contig12_148581_150083_+)
Subsystem: UDP-alpha-D-glucose biosynthesis I

1. Hexaprenyl-pyrophosphate-synthase
   (2E,6E)-farnesyl diphosphate + 3 3-methylbut-3-en-1-yl diphosphate -> all-trans-hexaprenyl diphosphate + 3 diphosphate  (cytosol)
   Genes: bin_002_contig17_9349_10341_-
Subsystem: hexaprenyl diphosphate biosynthesis

1. NADH dehydrogenase (ubiquinone-8 )
   5 H+ [cytosol] + NADH [cytosol] + a ubiquinone [cytosol] <-> 4 H+ [extracellular] + NAD+ [cytosol] + a ubiquinol [cytosol]
   Genes: (bin_002_contig13_201647_202849_-) or (bin_002_contig17_12932_13279_-) or (bin_002_contig17_11505_12860_-)
2. cytochrome oxidase bd
   2 a ubiquinol [cytosol] + dioxygen [cytosol] + 4 H+ [cytosol] -> 2 a ubiquinone [cytosol] + 4 H+ [extracellular] + 2 H2O [cytosol]
   Genes: (bin_002_contig17_64574_66013_+) or (bin_002_contig17_66006_67001_+)
Subsystem: NADH to cytochrome bd oxidase electron transfer I

1. L-Glutamate:NADP+ oxidoreductase (deaminating)
   L-glutamate + H2O + NADP+ <-> ammonium + 2-oxoglutarate + NADPH + H+  (cytosol)
   Genes: bin_002_contig26_5560_6915_+
Subsystem: L-glutamate biosynthesis III

1. UDP-D-galactopyranose furanomutase
   UDP-α-D-galactose -> UDP-α-D-galactofuranose  (cytosol)
   Genes: bin_002_contig26_3_464_-
Subsystem: UDP-alpha-D-galactofuranose biosynthesis

1. 4-Aminobutanoate:2-oxoglutarate aminotransferase
   4-aminobutanoate + 2-oxoglutarate -> succinate semialdehyde + L-glutamate  (cytosol)
   Genes: (bin_002_contig18_88079_88906_-) or (bin_002_contig18_87558_88118_-)
2. Succinate-semialdehyde:NADP+ oxidoreductase
   succinate semialdehyde + NADP+ + H2O -> succinate + NADPH + 2 H+  (cytosol)
   Genes: bin_002_contig25_1338_2750_-
Subsystem: 4-aminobutanoate degradation II

1. ATP:L-threonyl,bicarbonate adenylyltransferase
   L-threonine + hydrogencarbonate + ATP -> (L-threonylcarbamoyl)adenylate + diphosphate + H2O  (cytosol)
   Genes: bin_002_contig15_134514_135533_-
2. RXN-14570
   (L-threonylcarbamoyl)adenylate + an adenine37 in tRNA -> an N6-L-threonylcarbamoyladenine37 in tRNA + AMP + H+  (cytosol)
   Genes: (bin_002_contig12_101400_102446_+) or (bin_002_contig12_99660_100385_+)
Subsystem: N6-L-threonylcarbamoyladenosine37-modified tRNA biosynthesis

1. 4-Aminobutanoate:2-oxoglutarate aminotransferase
   4-aminobutanoate + 2-oxoglutarate -> succinate semialdehyde + L-glutamate  (cytosol)
   Genes: (bin_002_contig18_88079_88906_-) or (bin_002_contig18_87558_88118_-)
2. Succinate-semialdehyde:NAD+ oxidoreductase
   succinate semialdehyde + NAD(P)+ + H2O -> NAD(P)H + succinate + 2 H+  (cytosol)
   Genes: bin_002_contig25_1338_2750_-
Subsystem: 4-aminobutanoate degradation III

1. RXN-21561
   cytidylyl molybdenum cofactor (trioxo) + a cytidylyl molybdenum cofactor chaperone -> a [cytidylyl molybdenum cofactor chaperone]-cytidylyl molybdenum cofactor  (cytosol)
2. RXN-21560
   L-cysteine + a [cytidylyl molybdenum cofactor chaperone]-cytidylyl molybdenum cofactor + a reduced two electron carrier -> L-alanine + a [cytidylyl molybdenum cofactor chaperone]-cytidylyl molybdenum cofactor (sulfo-dioxo) + H2O + an oxidized electron carrier  (cytosol)
   Genes: (bin_002_contig15_87559_88746_-) or (bin_002_contig8_15067_16305_+) or (bin_002_contig1_48410_49570_+)
Subsystem: cytidylyl molybdenum cofactor sulfurylation

1. Xanthosine:orthophosphate ribosyltransferase
   xanthosine + phosphate <-> xanthine + α-D-ribose-1-phosphate  (cytosol)
2. XMP:pyrophosphate phosphoribosyltransferase
   xanthine + 5-phospho-α-D-ribose 1-diphosphate -> XMP + diphosphate  (cytosol)
   Genes: bin_002_contig17_76357_76944_+
Subsystem: xanthine and xanthosine salvage

1. ATP:L-homoserine O-phosphotransferase
   L-homoserine + ATP -> H+ + O-phospho-L-homoserine + ADP  (cytosol)
   Genes: bin_002_contig12_36159_37034_+
2. O-Phospho-L-homoserine phospho-lyase (adding water)
   O-phospho-L-homoserine + H2O -> phosphate + L-threonine  (cytosol)
   Genes: bin_002_contig24_11509_13002_-
Subsystem: L-threonine biosynthesis

1. NADH dehydrogenase (ubiquinone-8 )
   a ubiquinone + NADH + H+ -> a ubiquinol + NAD+  (cytosol)
2. cytochrome oxidase bd
   2 a ubiquinol [cytosol] + dioxygen [cytosol] + 4 H+ [cytosol] -> 2 a ubiquinone [cytosol] + 4 H+ [extracellular] + 2 H2O [cytosol]
   Genes: (bin_002_contig17_64574_66013_+) or (bin_002_contig17_66006_67001_+)
Subsystem: NADH to cytochrome bd oxidase electron transfer II

1. 2-methyl-4-amino-5-hydroxymethylpyrimidine-diphosphate:2-(2-carboxy-4-methylthiazol-5-yl)ethyl phosphate 2-methyl-4-aminopyrimidine-5-methenyltransferase
   2-(2-carboxy-4-methylthiazol-5-yl)ethyl phosphate + 4-amino-2-methyl-5-(diphosphooxymethyl)pyrimidine + 2 H+ -> thiamine phosphate + CO2 + diphosphate  (cytosol)
   Genes: bin_002_contig13_378188_378841_-
2. ATP:thiamin-phosphate phosphotransferase
   thiamine phosphate + ATP -> thiamine diphosphate + ADP  (cytosol)
Subsystem: thiamine diphosphate biosynthesis II (Bacillus)

1. thiamin phosphate synthase
   2-[(2R,5Z)-2-carboxy-4-methylthiazol-5(2H)-ylidene]ethyl phosphate + 4-amino-2-methyl-5-(diphosphooxymethyl)pyrimidine + 2 H+ -> thiamine phosphate + CO2 + diphosphate  (cytosol)
   Genes: bin_002_contig13_378188_378841_-
2. ATP:thiamin-phosphate phosphotransferase
   thiamine phosphate + ATP -> thiamine diphosphate + ADP  (cytosol)
Subsystem: thiamine diphosphate biosynthesis I (E. coli)

1. RXN-9204
   all-trans-nonaprenyl diphosphate + 1,4-dihydroxy-2-naphthoate + H+ -> demethylmenaquinol-9 + diphosphate + CO2  (cytosol)
   Genes: (bin_002_contig17_73118_74032_+) or (bin_002_contig18_91022_91939_-) or (bin_002_contig18_232907_233827_-)
Subsystem: demethylmenaquinol-9 biosynthesis

1. ATP:N-ribosylnicotinamide 5'-phosphotransferase
   1-(β-D ribofuranosyl)nicotinamide + ATP -> H+ + β-nicotinamide D-ribonucleotide + ADP  (cytosol)
2. nicotinamide-nucleotide adenylyltransferase
   H+ + β-nicotinamide D-ribonucleotide + ATP -> NAD+ + diphosphate  (cytosol)
   Genes: bin_002_contig18_245855_246490_-
Subsystem: NAD salvage pathway IV (from nicotinamide riboside)

1. RXN-9217
   H+ + all-trans-hexaprenyl diphosphate + 1,4-dihydroxy-2-naphthoate -> demethylmenaquinol-6 + diphosphate + CO2  (cytosol)
   Genes: (bin_002_contig17_73118_74032_+) or (bin_002_contig18_91022_91939_-) or (bin_002_contig18_232907_233827_-)
Subsystem: demethylmenaquinol-6 biosynthesis I

1. 1,4-dihydroxy-2-naphthoate octaprenyltransferase
   all-trans-octaprenyl diphosphate + 1,4-dihydroxy-2-naphthoate + H+ -> demethylmenaquinol-8 + diphosphate + CO2  (cytosol)
   Genes: (bin_002_contig17_73118_74032_+) or (bin_002_contig18_91022_91939_-) or (bin_002_contig18_232907_233827_-)
Subsystem: demethylmenaquinol-8 biosynthesis I

1. RXN-9190
   H+ + all-trans-heptaprenyl diphosphate + 1,4-dihydroxy-2-naphthoate -> demethylmenaquinol-7 + diphosphate + CO2  (cytosol)
   Genes: (bin_002_contig17_73118_74032_+) or (bin_002_contig18_91022_91939_-) or (bin_002_contig18_232907_233827_-)
2. RXN-9191
   S-adenosyl-L-methionine + demethylmenaquinol-7 -> menaquinol-7 + S-adenosyl-L-homocysteine + H+  (cytosol)
   Genes: bin_002_contig14_88197_88910_+
Subsystem: menaquinol-7 biosynthesis

1. 5,10-Methenyltetrahydrofolate 5-hydrolase(decyclizing)
   a 5,10-methenyltetrahydrofolate + H2O <-> an N10-formyltetrahydrofolate + H+  (cytosol)
   Genes: bin_002_contig18_191518_192387_-
2. 10-Formyltetrahydrofolate:5'-phosphoribosylglycinamide
   an N10-formyltetrahydrofolate + N1-(5-phospho-β-D-ribosyl)glycinamide -> a tetrahydrofolate + N2-formyl-N1-(5-phospho-β-D-ribosyl)glycinamide + H+  (cytosol)
   Genes: bin_002_contig24_42637_42918_+
Subsystem: tetrahydrofolate salvage from 5,10-methenyltetrahydrofolate

1. L-Glutamine amidohydrolase
   L-glutamine + H2O -> L-glutamate + ammonia + H+  (cytosol)
Subsystem: L-glutamine degradation I

1. cytochrome oxidase bd
   2 a ubiquinol [cytosol] + dioxygen [cytosol] + 4 H+ [cytosol] -> 2 a ubiquinone [cytosol] + 4 H+ [extracellular] + 2 H2O [cytosol]
   Genes: (bin_002_contig17_64574_66013_+) or (bin_002_contig17_66006_67001_+)
2. succinate dehydrogenase (irreversible)
   a ubiquinone + succinate -> a ubiquinol + fumarate  (cytosol)
   Genes: (bin_002_contig14_148690_150330_-) or (bin_002_contig14_148040_148534_-) or (bin_002_contig10_123187_124548_+) or (bin_002_contig17_51597_52832_+) or (bin_002_contig10_122111_123148_+)
Subsystem: succinate to cytochrome bd oxidase electron transfer

1. malolactic enzyme
   (S)-malate + H+ -> (S)-lactate + CO2  (cytosol)
   Genes: bin_002_contig17_55816_57459_+
Subsystem: L-malate degradation I

1. L-Asparagine amidohydrolase
   L-asparagine + H2O -> L-aspartate + ammonium  (cytosol)
   Genes: bin_002_contig24_26962_27936_+
Subsystem: L-asparagine degradation I

1. N-acetylglucosamine-6-phosphate deacetylase
   N-acetyl-D-glucosamine 6-phosphate + H2O -> D-glucosamine 6-phosphate + acetate  (cytosol)
   Genes: (bin_002_contig12_23059_24195_+) or (bin_002_contig14_22122_23813_-)
2. 2-amino-2-deoxy-D-glucose-6-phosphate aminohydrolase (ketol isomerizing)
   α-D-glucosamine 6-phosphate + H2O <-> β-D-fructofuranose 6-phosphate + ammonium  (cytosol)
   Genes: bin_002_contig13_273201_273914_-
Subsystem: N-acetylglucosamine degradation I

1. acetyl-ACP:citrate ACP transferase
   citrate + an acetyl-holo [citrate lyase acyl-carrier protein] + H+ -> a citryl-holo [citrate lyase acyl-carrier protein] + acetate  (cytosol)
   Genes: bin_002_contig17_47308_48846_+
2. (3S)-citryl-CoA oxaloacetate-lyase
   a citryl-holo [citrate lyase acyl-carrier protein] -> oxaloacetate + an acetyl-holo [citrate lyase acyl-carrier protein] + H+  (cytosol)
   Genes: bin_002_contig17_46404_47318_+
Subsystem: citrate degradation

1. ATP:CMP phosphotransferase
   ATP + CMP <-> ADP + CDP  (cytosol)
   Genes: bin_002_contig21_57051_57563_-
2. ATP:nucleoside-diphosphate phosphatransferase
   ATP + CDP -> ADP + CTP  (cytosol)
   Genes: bin_002_contig13_261949_262371_+
Subsystem: CMP phosphorylation

1. Acetyl-CoA:L-homoserine O-acetyltransferase
   L-homoserine + acetyl-CoA -> O-acetyl-L-homoserine + CoA  (cytosol)
2. O-Acetyl-L-homoserine acetate-lyase (adding methanethiol)
   O-acetyl-L-homoserine + hydrogen sulfide -> H+ + L-homocysteine + acetate  (cytosol)
   Genes: bin_002_contig24_196817_198103_+
Subsystem: L-homocysteine biosynthesis

1. (S)-Malate:NADP+ oxidoreductase(oxaloacetate-decarboxylating)
   (S)-malate + NAD+ -> pyruvate + CO2 + NADH  (cytosol)
   Genes: (bin_002_contig17_55816_57459_+) or (bin_002_contig17_43891_45051_+)
Subsystem: L-malate degradation II

1. 4-Aminobutanoate:2-oxoglutarate aminotransferase
   4-aminobutanoate + 2-oxoglutarate -> succinate semialdehyde + L-glutamate  (cytosol)
   Genes: (bin_002_contig18_88079_88906_-) or (bin_002_contig18_87558_88118_-)
2. Succinate-semialdehyde:NAD+ oxidoreductase
   succinate semialdehyde + H2O + NAD+ -> succinate + NADH + 2 H+  (cytosol)
Subsystem: 4-aminobutanoate degradation I

1. Phosphoenolpyruvate:D-erythrose-4-phosphate
   phosphoenolpyruvate + D-erythrose 4-phosphate + H2O -> 3-deoxy-D-arabino-heptulosonate 7-phosphate + phosphate  (cytosol)
   Genes: bin_002_contig17_28224_29219_+
2. 2-Dehydro-3-deoxy-D-arabino-heptonate 7-phosphate phosphate-lyase
   3-deoxy-D-arabino-heptulosonate 7-phosphate -> 3-dehydroquinate + phosphate  (cytosol)
   Genes: bin_002_contig17_29229_30308_+
Subsystem: 3-dehydroquinate biosynthesis I

1. (2E,6E)-farnesyl-diphosphate:isopentenyl-diphosphate farnesyltranstransferase (adding 4 isopentenyl units)
   (2E,6E)-farnesyl diphosphate + 4 3-methylbut-3-en-1-yl diphosphate -> all-trans-heptaprenyl diphosphate + 4 diphosphate  (cytosol)
   Genes: (bin_002_contig17_72080_73096_-) or (bin_002_contig17_10347_10916_-) or (bin_002_contig17_9349_10341_-)
Subsystem: heptaprenyl diphosphate biosynthesis

1. L-Aspartate:2-oxoglutarate aminotransferase
   L-aspartate + 2-oxoglutarate <-> oxaloacetate + L-glutamate  (cytosol)
   Genes: bin_002_contig18_67565_68770_-
Subsystem: L-aspartate biosynthesis

1. L-Aspartate:2-oxoglutarate aminotransferase
   L-aspartate + 2-oxoglutarate <-> oxaloacetate + L-glutamate  (cytosol)
   Genes: bin_002_contig18_67565_68770_-
Subsystem: L-aspartate degradation I

1. (S)-Lactate:NAD+ oxidoreductase
   (S)-lactate + NAD+ <-> pyruvate + NADH + H+  (cytosol)
   Genes: (bin_002_contig13_168606_169613_-) or (bin_002_contig15_113463_113912_-) or (bin_002_contig13_20542_21504_+) or (bin_002_contig15_112996_113451_-) or (bin_002_contig1_75264_76286_+) or (bin_002_contig4_41588_42547_+) or (bin_002_contig17_40277_41206_+)
Subsystem: pyruvate fermentation to lactate

1. thioredoxin-disulfide reductase
   an oxidized thioredoxin + NADPH + H+ -> a reduced thioredoxin + NADP+  (cytosol)
   Genes: (bin_002_contig15_33424_33735_-) or (bin_002_contig24_118991_119311_+) or (bin_002_contig12_146009_146947_+)
2. THIOREDOXIN-RXN
   a reduced thioredoxin + an oxidized electron carrier -> an oxidized thioredoxin + a reduced two electron carrier  (cytosol)
Subsystem: thioredoxin pathway

1. Adenosine ribohydrolase
   H2O + adenosine -> D-ribofuranose + adenine  (cytosol)
2. AMP:pyrophosphate phosphoribosyltransferase
   adenine + 5-phospho-α-D-ribose 1-diphosphate -> AMP + diphosphate  (cytosol)
   Genes: (bin_002_contig5_3940_4458_-) or (bin_002_contig10_51_590_-)
Subsystem: adenine and adenosine salvage II

1. guanosine hydrolase
   guanosine + H2O -> D-ribofuranose + guanine  (cytosol)
   Genes: (bin_002_contig19_19274_20254_-) or (bin_002_contig24_152669_153634_-) or (bin_002_contig13_159622_160548_+)
2. GMP:pyrophosphate phosphoribosyltransferase
   guanine + 5-phospho-α-D-ribose 1-diphosphate -> GMP + diphosphate  (cytosol)
   Genes: (bin_002_contig13_10672_11214_-) or (bin_002_contig13_11593_12579_-) or (bin_002_contig13_11234_11593_-)
Subsystem: guanine and guanosine salvage II

1. ATP:sulfate adenylyltransferase
   H+ + sulfate + ATP -> adenosine 5'-phosphosulfate + diphosphate  (cytosol)
   Genes: bin_002_contig10_80030_81031_+
2. ATP:adenylylsulfate 3'-phosphotransferase
   adenosine 5'-phosphosulfate + ATP -> H+ + 3'-phosphoadenylyl-sulfate + ADP  (cytosol)
   Genes: bin_002_contig10_81034_81657_+
Subsystem: sulfate activation for sulfonation

1. GLYCPDIESTER-RXN
   a glycerophosphodiester + H2O -> an alcohol + sn-glycerol 3-phosphate + H+  (cytosol)
   Genes: (bin_002_contig10_46497_47183_+) or (bin_002_contig15_108949_109485_-) or (bin_002_contig18_204874_205608_-) or (bin_002_contig24_160341_161999_-) or (bin_002_contig15_107927_108934_-)
2. DL-glycerol 3-phosphate oxidase (misleading)
   an electron-transfer quinone + sn-glycerol 3-phosphate -> an electron-transfer quinol + glycerone phosphate  (cytosol)
   Genes: bin_002_contig13_149274_151103_-
Subsystem: glycerophosphodiester degradation

1. L-Alanine racemase
   L-alanine <-> D-alanine  (cytosol)
   Genes: bin_002_contig13_41181_42308_-
2. D-alanine dehydrogenase
   an electron-transfer quinone + H2O + D-alanine -> an electron-transfer quinol + ammonium + pyruvate  (cytosol)
Subsystem: L-alanine degradation I

1. ATP:lipoate adenylyltransferase
   H+ + (R)-lipoate + ATP -> [(R)-lipoyl]adenylate + diphosphate  (cytosol)
2. ATP:lipoate adenylyltransferase
   [(R)-lipoyl]adenylate + a [lipoyl-carrier protein]-L-lysine -> a [lipoyl-carrier protein]-N6-[(R)-lipoyl]-L-lysine + AMP + 2 H+  (cytosol)
Subsystem: lipoate salvage I

1. RXN0-5098
   a [lipoyl-carrier protein]-L-lysine + octanoate + ATP -> a [lipoyl-carrier protein] N6-octanoyl-L-lysine + AMP + diphosphate + H+  (cytosol)
   Genes: (bin_002_contig24_112682_113695_+) or (bin_002_contig24_30682_31692_+)
2. LS
   2 S-adenosyl-L-methionine + a [lipoyl-carrier protein] N6-octanoyl-L-lysine + an [Fe-S] cluster scaffold protein carrying a [4Fe-4S]+2 cluster + 6 H+ + 2 a reduced ferredoxin [iron-sulfur] cluster -> a [lipoyl-carrier protein]-N6-[(R)-dihydrolipoyl]-L-lysine + 2 5'-deoxyadenosine + 2 L-methionine + an [Fe-S] cluster scaffold protein + 2 S2- + 4 Fe2+ + 2 an oxidized ferredoxin [iron-sulfur] cluster  (cytosol)
Subsystem: lipoate biosynthesis and incorporation II

1. di-trans,poly-cis-Decaprenyl-diphosphate:isopentenyl-diphosphate
   (2E,6E)-farnesyl diphosphate + 8 3-methylbut-3-en-1-yl diphosphate -> di-trans,octa-cis-undecaprenyl diphosphate + 8 diphosphate  (cytosol)
   Genes: bin_002_contig21_197948_198739_-
2. Undecaprenyl-diphosphate phosphohydrolase
   di-trans,octa-cis-undecaprenyl diphosphate + H2O -> H+ + di-trans,octa-cis-undecaprenyl phosphate + phosphate  (cytosol)
   Genes: (bin_002_contig14_65716_66543_-) or (bin_002_contig10_32548_33048_-)
Subsystem: di-trans,poly-cis-undecaprenyl phosphate biosynthesis

1. 5-methyltetrahydropteroyltri-L-glutamate:L-homocysteine S-methyltransferase
   5-methyltetrahydropteroyl tri-L-glutamate + L-homocysteine -> tetrahydropteroyl tri-L-glutamate + L-methionine  (cytosol)
   Genes: (bin_002_contig10_76193_77353_-) or (bin_002_contig10_75048_75860_-) or (bin_002_contig11_15866_16984_-)
2. methionine synthase
   L-homocysteine + a 5-methyltetrahydrofolate -> L-methionine + a tetrahydrofolate  (cytosol)
   Genes: (bin_002_contig10_75048_75860_-) or (bin_002_contig10_76193_77353_-)
Subsystem: L-methionine biosynthesis III

1. IscS
   L-cysteine + an unsulfurated -> L-alanine + a sulfurated  (cytosol)
   Genes: (bin_002_contig15_87559_88746_-) or (bin_002_contig8_15067_16305_+) or (bin_002_contig1_48410_49570_+)
Subsystem: L-alanine biosynthesis III

1. ATP synthase (four protons for one ATP)
   ATP [cytosol] + H2O [cytosol] + 3 H+ [cytosol] <-> ADP [cytosol] + phosphate [cytosol] + 4 H+ [extracellular]
   Genes: (bin_002_contig15_128821_129033_-) or (bin_002_contig15_129070_129783_-) or (bin_002_contig15_126175_127695_-) or (bin_002_contig15_123773_125176_-)
Subsystem: ATP biosynthesis

1. guanosine:orthophosphate ribosyltransferase
   guanosine + phosphate <-> guanine + α-D-ribose-1-phosphate  (cytosol)
2. GMP:pyrophosphate phosphoribosyltransferase
   guanine + 5-phospho-α-D-ribose 1-diphosphate -> GMP + diphosphate  (cytosol)
   Genes: (bin_002_contig13_10672_11214_-) or (bin_002_contig13_11593_12579_-) or (bin_002_contig13_11234_11593_-)
Subsystem: guanine and guanosine salvage

1. CoA:apo-[acyl-carrier-protein] pantetheinephosphotransferase
   all apo-acyl carrier proteins + CoA -> adenosine 3',5'-bisphosphate + all holo-acyl carrier proteins + H+  (cytosol)
   Genes: bin_002_contig13_42308_42670_-
Subsystem: acyl carrier protein activation

1. UDPglucose 4-epimerase
   UDP-α-D-glucose <-> UDP-α-D-galactose  (cytosol)
   Genes: (bin_002_contig14_133886_134890_-) or (bin_002_contig12_92849_93799_+) or (bin_002_contig5_23105_24046_-)
Subsystem: UDP-alpha-D-galactose biosynthesis

1. Superoxide:superoxide oxidoreductase
   2 superoxide + 2 H+ -> hydrogen peroxide + dioxygen  (cytosol)
2. hydrogen-peroxide:hydrogen-peroxide oxidoreductase
   2 hydrogen peroxide -> 2 H2O + dioxygen  (cytosol)
   Genes: (bin_002_contig14_216980_217309_+) or (bin_002_contig14_216507_216905_+) or (bin_002_contig14_217438_217959_+)
Subsystem: superoxide radicals degradation

1. L-Glutamate:ammonia ligase (ADP-forming)
   ammonium + L-glutamate + ATP -> H+ + L-glutamine + ADP + phosphate  (cytosol)
   Genes: bin_002_contig18_202052_203398_-
Subsystem: L-glutamine biosynthesis I

1. alpha,alpha-trehalose 6-phosphate:phosphate beta-D-glucosyltransferase
   phosphate + α,α-trehalose 6-phosphate -> β-D-glucose 6-phosphate + β-D-glucopyranose 1-phosphate  (cytosol)
   Genes: bin_002_contig20_8855_11575_+
2. beta-D-Glucose 1-phosphate 1,6-phosphomutase
   β-D-glucopyranose 1-phosphate <-> β-D-glucose 6-phosphate  (cytosol)
   Genes: (bin_002_contig13_415136_415888_-) or (bin_002_contig20_11593_12264_+)
Subsystem: trehalose degradation III

1. Maltose:orthophosphate 1-beta-D-glucosyltransferase
   phosphate + maltose -> β-D-glucopyranose 1-phosphate + D-glucopyranose  (cytosol)
   Genes: (bin_002_contig18_78395_80641_-) or (bin_002_contig20_8855_11575_+) or (bin_002_contig13_320179_322449_-)
2. beta-D-Glucose 1-phosphate 1,6-phosphomutase
   β-D-glucopyranose 1-phosphate <-> β-D-glucose 6-phosphate  (cytosol)
   Genes: (bin_002_contig13_415136_415888_-) or (bin_002_contig20_11593_12264_+)
Subsystem: maltose degradation

1. trans,trans-Farnesyl-diphosphate:isopentenyl-diphosphate
   (2E,6E)-farnesyl diphosphate + 3-methylbut-3-en-1-yl diphosphate -> geranylgeranyl diphosphate + diphosphate  (cytosol)
   Genes: bin_002_contig18_189070_190002_-
Subsystem: geranylgeranyl diphosphate biosynthesis

1. Dimethylallyl-diphosphate:isopentenyl-diphosphate
   prenyl diphosphate + 3-methylbut-3-en-1-yl diphosphate -> geranyl diphosphate + diphosphate  (cytosol)
   Genes: (bin_002_contig18_189070_190002_-) or (bin_002_contig21_197948_198739_-)
2. Geranyl-diphosphate:isopentenyl-diphosphate geranyltrans-transferase
   geranyl diphosphate + 3-methylbut-3-en-1-yl diphosphate -> (2E,6E)-farnesyl diphosphate + diphosphate  (cytosol)
   Genes: bin_002_contig18_189070_190002_-
Subsystem: trans, trans-farnesyl diphosphate biosynthesis

1. Dimethylallyl-diphosphate:isopentenyl-diphosphate
   prenyl diphosphate + 3-methylbut-3-en-1-yl diphosphate -> geranyl diphosphate + diphosphate  (cytosol)
   Genes: (bin_002_contig18_189070_190002_-) or (bin_002_contig21_197948_198739_-)
Subsystem: geranyl diphosphate biosynthesis

1. L-Alanine racemase
   L-alanine <-> D-alanine  (cytosol)
   Genes: bin_002_contig13_41181_42308_-
Subsystem: PWY-8072

1. anthranilate 3-hydroxylase
   anthranilate + dioxygen + FADH2 -> H+ + 3-hydroxyanthranilate + H2O + FAD  (cytosol)
   Genes: bin_002_contig13_410015_411451_+
Subsystem: anthranilate degradation IV (aerobic)

1. alpha-D-Glucoside glucohydrolase
   melibiose + H2O -> Galactose + D-glucopyranose  (cytosol)
   Genes: (bin_002_contig13_313081_315240_+) or (bin_002_contig14_139324_141540_-)
Subsystem: melibiose degradation

1. ATP:thiamin pyrophosphotransferase
   thiamine + ATP -> H+ + thiamine diphosphate + AMP  (cytosol)
   Genes: bin_002_contig18_169316_169975_-
Subsystem: thiamine salvage III

1. ATP:4-amino-5-hydroxymethyl-2-methylpyrimidine 5-phosphotransferase
   ATP + 4-amino-2-methyl-5-pyrimidinemethanol -> H+ + ADP + 4-amino-2-methyl-5-(phosphooxymethyl)pyrimidine  (cytosol)
   Genes: bin_002_contig13_378831_379655_-
2. ATP:4-amino-2-methyl-5-phosphomethylpyrimidine phosphotransferase
   4-amino-2-methyl-5-(phosphooxymethyl)pyrimidine + ATP -> 4-amino-2-methyl-5-(diphosphooxymethyl)pyrimidine + ADP  (cytosol)
   Genes: (bin_002_contig13_379681_380472_-) or (bin_002_contig13_378831_379655_-)
Subsystem: hydroxymethylpyrimidine salvage

1. ATP:D-ribose-5-phosphate pyrophosphotransferase
   D-ribose 5-phosphate + ATP -> H+ + 5-phospho-α-D-ribose 1-diphosphate + AMP  (cytosol)
   Genes: (bin_002_contig1_61561_62538_+) or (bin_002_contig13_71228_72220_-)
Subsystem: PRPP biosynthesis

1. ATP:D-ribose 5-phosphotransferase
   D-ribofuranose + ATP -> D-ribofuranose 5-phosphate + ADP + H+  (cytosol)
   Genes: (bin_002_contig20_71530_72450_+) or (bin_002_contig15_19549_20469_-)
2. ribose pyranase
   β-D-ribopyranose -> β-D-ribofuranose  (cytosol)
   Genes: bin_002_contig20_72969_73349_+
Subsystem: ribose phosphorylation

1. (S)-2-acetolactate pyruvate-lyase (carboxylating)
   H+ + 2 pyruvate -> (S)-2-acetolactate + CO2  (cytosol)
   Genes: (bin_002_contig12_380839_381084_+) or (bin_002_contig12_379334_380794_+)
2. (2S)-2-hydroxy-2-methyl-3-oxobutanoate carboxy-lyase [(3R)-3-hydroxybutan-2-one-forming]
   H+ + (S)-2-acetolactate -> (R)-acetoin + CO2  (cytosol)
   Genes: bin_002_contig21_173800_174510_-
Subsystem: pyruvate fermentation to (R)-acetoin II

1. octanoyltransferase
   an octanoyl-[acp] + a [lipoyl-carrier protein]-L-lysine -> a [lipoyl-carrier protein] N6-octanoyl-L-lysine + a soluble [acyl-carrier protein] + H+  (cytosol)
   Genes: bin_002_contig13_65564_66484_+
2. LS
   2 S-adenosyl-L-methionine + a [lipoyl-carrier protein] N6-octanoyl-L-lysine + an [Fe-S] cluster scaffold protein carrying a [4Fe-4S]+2 cluster + 6 H+ + 2 a reduced ferredoxin [iron-sulfur] cluster -> a [lipoyl-carrier protein]-N6-[(R)-dihydrolipoyl]-L-lysine + 2 5'-deoxyadenosine + 2 L-methionine + an [Fe-S] cluster scaffold protein + 2 S2- + 4 Fe2+ + 2 an oxidized ferredoxin [iron-sulfur] cluster  (cytosol)
Subsystem: lipoate biosynthesis and incorporation I

1. 1D-myo-inositol-3-phosphate lyase (isomerizing)
   D-glucopyranose 6-phosphate -> 1D-myo-inositol 3-monophosphate  (cytosol)
2. 1D-myo-Inositol 3-phosphate phosphahydrolase
   1D-myo-inositol 3-monophosphate + H2O -> myo-inositol + phosphate  (cytosol)
   Genes: (bin_002_contig1_76741_77349_+) or (bin_002_contig1_76577_76783_+)
Subsystem: myo-inositol biosynthesis

1. TRANS-RXN-165
   an [HPr protein]-Nπ-phospho-L-histidine [cytosol] + D-Mannose [extracellular] -> D-mannopyranose 6-phosphate [cytosol] + an [HPr]-L-histidine [cytosol]
   Genes: (bin_002_contig12_45473_45805_+) or (bin_002_contig15_98371_98853_-) or (bin_002_contig12_38551_39525_+) or (bin_002_contig24_106823_107305_+) or (bin_002_contig15_96318_96734_-) or (bin_002_contig12_45057_45476_+) or (bin_002_contig12_45826_45990_+)
2. D-mannose-6-phosphate aldose-ketose-isomerase
   D-mannopyranose 6-phosphate -> β-D-fructofuranose 6-phosphate  (cytosol)
   Genes: bin_002_contig15_140940_141905_-
Subsystem: D-mannose degradation I

1. 5,10-Methylenetetrahydrofolate:glycine hydroxymethyltransferase
   L-serine + a tetrahydrofolate <-> glycine + a 5,10-methylenetetrahydrofolate + H2O  (cytosol)
   Genes: (bin_002_contig15_134318_134455_-) or (bin_002_contig15_133218_134252_-)
Subsystem: glycine biosynthesis I

1. UMP:pyrophosphate phosphoribosyltransferase
   5-phospho-α-D-ribose 1-diphosphate + uracil -> diphosphate + UMP  (cytosol)
   Genes: (bin_002_contig15_132509_133138_-) or (bin_002_contig24_56527_57069_+) or (bin_002_contig18_32517_33041_-)
Subsystem: pyrimidine nucleobases salvage I

1. D-glucitol-6-phosphate dehydrogenase
   D-sorbitol 6-phosphate + NAD+ -> keto-D-fructose 6-phosphate + NADH + H+  (cytosol)
   Genes: bin_002_contig20_74569_75372_+
Subsystem: D-sorbitol degradation II

1. L-Glutamate:L-cysteine gamma-ligase (ADP-forming)
   L-glutamate + L-cysteine + ATP -> γ-L-glutamyl-L-cysteine + ADP + phosphate + H+  (cytosol)
   Genes: (bin_002_contig15_84881_86119_-) or (bin_002_contig15_100138_102393_-)
2. gamma-L-Glutamyl-L-cysteine:glycine ligase (ADP-forming)
   glycine + γ-L-glutamyl-L-cysteine + ATP -> glutathione + ADP + phosphate + H+  (cytosol)
Subsystem: glutathione biosynthesis

1. L-aspartate:L-glutamine amido-ligase (AMP-forming)
   ATP + L-aspartate + L-glutamine + H2O -> AMP + diphosphate + L-asparagine + L-glutamate + H+  (cytosol)
   Genes: (bin_002_contig12_361803_362603_-) or (bin_002_contig12_362600_363544_-) or (bin_002_contig25_7250_9151_+)
Subsystem: L-asparagine biosynthesis I

1. ATP:NAD+ 2'-phosphotransferase
   NAD+ + ATP -> H+ + NADP+ + ADP  (cytosol)
   Genes: bin_002_contig1_10860_11663_+
Subsystem: PWY-8148

1. polyphosphate kinase
   ATP + long chain polyphosphate <-> ADP + long chain polyphosphate  (cytosol)
   Genes: (bin_002_contig1_10860_11663_+) or (bin_002_contig12_231639_233795_-)
2. Polyphosphate phosphohydrolase
   long chain polyphosphate + H2O -> long chain polyphosphate + phosphate  (cytosol)
   Genes: (bin_002_contig12_234144_235325_-) or (bin_002_contig12_233792_234139_-) or (bin_002_contig12_230683_231636_-) or (bin_002_contig13_95411_96328_-)
Subsystem: polyphosphate metabolism

1. RXN-9220
   S-adenosyl-L-methionine + demethylmenaquinol-6 -> menaquinol-6 + S-adenosyl-L-homocysteine + H+  (cytosol)
   Genes: bin_002_contig14_88197_88910_+
Subsystem: menaquinol-6 biosynthesis

1. RXN-9205
   S-adenosyl-L-methionine + demethylmenaquinol-9 -> menaquinol-9 + S-adenosyl-L-homocysteine + H+  (cytosol)
   Genes: bin_002_contig14_88197_88910_+
Subsystem: menaquinol-9 biosynthesis

1. Glycerol:NAD+ oxidoreductase
   glycerol + NAD+ -> H+ + dihydroxyacetone + NADH  (cytosol)
2. Phosphoenolpyruvate:glycerone phosphotransferase
   phosphoenolpyruvate + dihydroxyacetone -> pyruvate + glycerone phosphate  (cytosol)
   Genes: (bin_002_contig13_334626_335207_-) or (bin_002_contig13_335221_336219_-) or (bin_002_contig13_334261_334629_-)
Subsystem: glycerol degradation V

1. S-adenosylmethione:2-demthylmenaquinole methyltransferase (menaquinone 8)
   S-adenosyl-L-methionine + demethylmenaquinol-8 -> menaquinol-8 + H+ + S-adenosyl-L-homocysteine  (cytosol)
   Genes: bin_002_contig14_88197_88910_+
Subsystem: menaquinol-8 biosynthesis

1. allantoinase
   (S)-(+)-allantoin + H2O -> H+ + allantoate  (cytosol)
   Genes: bin_002_contig24_58154_59446_+
2. Allantoate amidinohydrolase
   H2O + allantoate -> (S)-ureidoglycolate + urea  (cytosol)
Subsystem: allantoin degradation to ureidoglycolate I (urea producing)

1. L-Glutamate 1-carboxy-lyase
   H+ + L-glutamate -> CO2 + 4-aminobutanoate  (cytosol)
   Genes: bin_002_contig14_80092_81501_+
Subsystem: L-glutamate degradation IX (via 4-aminobutanoate)

1. (R)-Lactate:NAD+ oxidoreductase
   (R)-lactate + NAD+ <-> pyruvate + NADH + H+  (cytosol)
   Genes: (bin_002_contig21_203350_204348_-) or (bin_002_contig12_262478_263470_+)
Subsystem: PWY-8274

1. Methylthioadenosine methylthioribohydrolase
   S-methyl-5'-thioadenosine + H2O -> 5-(methylsulfanyl)-D-ribose + adenine  (cytosol)
   Genes: bin_002_contig1_47659_48351_+
Subsystem: S-methyl-5'-thioadenosine degradation IV

1. D-Mannitol-1-phosphate:NAD+ 5-oxidoreductase
   D-mannitol 1-phosphate + NAD+ -> H+ + β-D-fructofuranose 6-phosphate + NADH  (cytosol)
   Genes: bin_002_contig13_265711_266868_-
Subsystem: mannitol degradation I

1. L-Tyrosine:2-oxoglutarate aminotransferase
   L-tyrosine + 2-oxoglutarate <-> 3-(4-hydroxyphenyl)pyruvate + L-glutamate  (cytosol)
   Genes: (bin_002_contig18_67565_68770_-) or (bin_002_contig12_261186_262475_+)
Subsystem: 4-hydroxyphenylpyruvate biosynthesis

1. RXN-18347
   protoheme + 3 a reduced two electron carrier + 3 dioxygen + 2 H+ -> mycobilin b + Fe2+ + 3 an oxidized electron carrier + 3 H2O  (cytosol)
   Genes: bin_002_contig1_2969_3469_-
2. RXN-18346
   protoheme + 3 a reduced two electron carrier + 3 dioxygen + 2 H+ -> mycobilin a + Fe2+ + 3 an oxidized electron carrier + 3 H2O  (cytosol)
   Genes: bin_002_contig1_2969_3469_-
Subsystem: heme degradation VII

1. serine O-acetyltransferase
   L-serine + acetyl-CoA -> O-acetyl-L-serine + CoA  (cytosol)
   Genes: bin_002_contig13_258838_259380_+
2. O3-Acetyl-L-serine acetate-lyase (adding hydrogen sulfide)
   O-acetyl-L-serine + hydrogen sulfide -> L-cysteine + acetate + H+  (cytosol)
   Genes: bin_002_contig13_256669_257676_+
Subsystem: L-cysteine biosynthesis I

1. cystathionine beta-synthase
   L-serine + L-homocysteine <-> L-cystathionine + H2O  (cytosol)
   Genes: bin_002_contig13_256669_257676_+
2. cystathionine gamma-lyase
   L-cystathionine + H2O -> L-cysteine + 2-oxobutanoate + ammonium  (cytosol)
   Genes: (bin_002_contig24_117798_118919_+) or (bin_002_contig13_256669_257676_+) or (bin_002_contig13_257688_258833_+)
Subsystem: L-cysteine biosynthesis III (from L-homocysteine)